AGORA2 Lysinibacillus sphaericus OT4b 31: Flavonoid, isoflavonoid, and polyphenol metabolism
Organism: Lysinibacillus sphaericus OT4b 31
19 reactions and 21 genes.
Reactions are grouped by the subsystem they have in other AGORA2 strains.

- S-Adenosyl-L-methionine + zymosterol <=> S-Adenosyl-L-homocysteine + Fecosterol + H+ in the cytoplasm. S-Adenosyl-L-methionine:zymosterol C-methyltransferase, encoded by H131_RS10975 or WP_010859204.1.
- S-Adenosyl-L-methionine + Cycloartenol <=> 24-Methylenecycloartanol + S-Adenosyl-L-homocysteine + H+ in the cytoplasm. S-Adenosyl-L-methionine: Cycloartenol Methyltransferase, encoded by WP_010859204.1 or H131_RS10975.
- 16-Methoxy-2,3-dihydro-3-hydroxytabersonine + S-Adenosyl-L-methionine <=> S-Adenosyl-L-homocysteine + Deacetoxyvindoline + H+ in the cytoplasm. S-adenosyl-L-methionine:16-methoxy-2,3-dihydro-3-hydroxytabersonine N-methyltransferase, encoded by H131_RS09215 or WP_010858837.1.
- Deoxylimonate + H2O <=> Deoxylimononic acid D-ring-lactone + H+ in the cytoplasm. Deoxylimonate A-ring-lactonohydrolase, encoded by H131_RS07835 or WP_010860268.1 or H131_RS16455.
- Caffeoyl-CoA + Pelargonidin 3,5-di-beta-D-glucoside <=> CoA + H+ + Pelargonidin 3-glucoside 5-caffeoylglucoside in the cytoplasm. hydroxycinnamoyl-CoA:anthocyanidin 3,5-diglucoside 5-O-glucoside-6-O-hydroxycinnamoyltransferase, encoded by H131_RS00260.
- Caffeoyl-CoA + Delphinidin 3,5-diglucoside <=> CoA + Delphinidin 3-glucoside 5-caffoyl-glucoside + H+ in the cytoplasm. hydroxycinnamoyl-CoA:anthocyanidin 3,5-diglucoside 5-O-glucoside-6-O-hydroxycinnamoyltransferase, encoded by H131_RS00260.
- 4-coumaroyl-CoA(4-) + Pelargonidin 3,5-di-beta-D-glucoside <=> Pelargonidin 3-O-beta-D-glucoside 5-O-(6-coumaroyl-beta-D-glucoside) + CoA in the cytoplasm. hydroxycinnamoyl-CoA:anthocyanidin 3,5-diglucoside 5-O-glucoside-6-O-hydroxycinnamoyltransferase, encoded by H131_RS00260.
- 4-coumaroyl-CoA(4-) + Delphinidin 3,5-diglucoside <=> Delphinidin 3-O-beta-D-glucoside 5-O-(6-coumaroyl-beta-D-glucoside) + CoA in the cytoplasm. hydroxycinnamoyl-CoA:anthocyanidin 3,5-diglucoside 5-O-glucoside-6-O-hydroxycinnamoyltransferase, encoded by H131_RS00260.
- Caffeoyl-CoA + Cyanin <=> Cyanidin 3-glucoside 5-caffeoylglucoside + CoA + H+ in the cytoplasm. hydroxycinnamoyl-CoA:anthocyanidin 3,5-diglucoside 5-O-glucoside-6-O-hydroxycinnamoyltransferase, encoded by H131_RS00260.
- 4-coumaroyl-CoA(4-) + Cyanin <=> Cyanidin 3-O-beta-D-glucoside 5-O-(6-coumaroyl-beta-D-glucoside) + CoA in the cytoplasm. hydroxycinnamoyl-CoA:anthocyanidin 3,5-diglucoside 5-O-glucoside-6-O-hydroxycinnamoyltransferase, encoded by H131_RS00260.
- Kievitone hydrate <=> H2O + Kievitone in the cytoplasm. Kievitone-hydrate hydro-lyase, encoded by H131_RS12030.
- 4-Methylumbelliferyl acetate + H2O <=> Acetate + H+ + Hymecromone in the cytoplasm. 4-Methylumbelliferyl-acetate acylhydrolase, encoded by WP_010858567.1.
- NAD+ + (R)-Mandelate <=> Benzoylformate + H+ + NADH in the cytoplasm. (R)-mandelate:NAD+ 2-oxidoreductase, encoded by WP_010858505.1 or H131_RS04355 or H131_RS07570.
- H2O + NAD+ + (R)-(+)-Citronellal <=> Citronellate + 2 H+ + NADH in the cytoplasm. (R)-(+)-Citronellal:NAD+ Oxidoreductase, encoded by WP_010858505.1 or H131_RS04355 or H131_RS07570.
- H2O + NAD+ + (S)-3,7-Dimethyloct-6-enal <=> Citronellate + 2 H+ + NADH in the cytoplasm. (S)-(-)-Citronellal:NAD+ Oxidoreductase, encoded by H131_RS07570 or H131_RS04355 or WP_010858505.1.
- NADP+ + Thiomorpholine 3-carboxylate <=> 3,4-Dehydrothiomorpholine-3-carboxylate + H+ + NADPH in the cytoplasm. thiomorpholine-3-carboxylate:NADP+ 5,6-oxidoreductase, encoded by H131_RS13145 or H131_RS05955 or WP_010859651.1 or H131_RS04295 or WP_010860881.1 or WP_010857835.1.
- NAD+ + Thiomorpholine 3-carboxylate <=> 3,4-Dehydrothiomorpholine-3-carboxylate + H+ + NADH in the cytoplasm. thiomorpholine-3-carboxylate:NAD+ 5,6-oxidoreductase, encoded by WP_010860881.1 or WP_010857835.1 or H131_RS13145 or H131_RS05955 or WP_010859651.1 or H131_RS04295.
- Violaxanthin <=> Neoxanthin in the cytoplasm. violaxanthin-neoxanthin isomerase (epoxide-opening), encoded by WP_010861483.1 or WP_010860787.1.
- 9-cis-Neoxanthin <=> 9-cis-Violaxanthin in the cytoplasm. violaxanthin-neoxanthin isomerase (epoxide-opening), encoded by WP_010861483.1 or WP_010860787.1.

Genes: H131_RS10975, WP_010859204.1, H131_RS07835, WP_010860268.1, H131_RS16455, H131_RS00260, H131_RS12030, WP_010858567.1, H131_RS09215, WP_010858837.1, WP_010858505.1, H131_RS04355, H131_RS07570, H131_RS13145, H131_RS05955, WP_010859651.1, H131_RS04295, WP_010860881.1, WP_010857835.1, WP_010861483.1, WP_010860787.1